Glycolysis / Gluconeogenesis in an organism or community that the file does not name
Subsystem of C3R15 (sirno/niche_expansion_data), a genome-scale metabolic model of an organism or community that the file does not name. It holds 21 reactions and 25 genes.
The model file names no subsystems; reactions are grouped by the subsystem or pathway that their identifiers have in BiGG, VMH, KEGG or MetaCyc, so a group may be only a fragment of its pathway.

- D-Glycerate 2-phosphate <-> H2O + Phosphoenolpyruvate in the cytosol. Enolase (EC 4.2.1.11), encoded by SEED_fig_6666666_289271_peg_428.
- ADP + H+ + Phosphoenolpyruvate -> ATP + Pyruvate in the cytosol. Pyruvate kinase (EC 2.7.1.40), encoded by SEED_fig_6666666_289271_peg_2736 or SEED_fig_6666666_289271_peg_2739.
- CoA + NAD+ + Pyruvate -> Acetyl-CoA + CO2 + NADH in the cytosol. Pyruvate dehydrogenase (EC 2.3.1.12), encoded by SEED_fig_6666666_289271_peg_1537 or SEED_fig_6666666_289271_peg_1704 or SEED_fig_6666666_289271_peg_1747 or (SEED_fig_6666666_289271_peg_1367 and SEED_fig_6666666_289271_peg_1368).
- D-Glucose 1-phosphate + H2O -> D-Glucose + Phosphate in the periplasm. Glucose-1-phosphatase (EC 3.1.3.10), encoded by SEED_fig_6666666_289271_peg_1533.
- D-Glucose 6-phosphate + H2O -> D-Glucose + Phosphate in the cytosol. Glucose-6-phosphate phosphatase (EC 3.1.3.9), encoded by SEED_fig_6666666_289271_peg_1296.
- NAD+ + Dihydrolipolprotein -> H+ + NADH + Lipoylprotein in the cytosol. Glycine-cleavage complex (EC 1.8.1.4), encoded by SEED_fig_6666666_289271_peg_1537.
- GTP + Oxaloacetate -> CO2 + GDP + Phosphoenolpyruvate in the cytosol. PEPCK re (EC 4.1.1.32), encoded by SEED_fig_6666666_289271_peg_61.
- D-Glucose 6-phosphate <-> D-Fructose 6-phosphate in the cytosol. Glucose-6-phosphate isomerase (EC 5.3.1.9), encoded by SEED_fig_6666666_289271_peg_1963.
- ATP + D-Fructose 6-phosphate -> ADP + D-Fructose 1,6-bisphosphate + H+ in the cytosol. Phosphofructokinase (EC 2.7.1.11), encoded by SEED_fig_6666666_289271_peg_2297.
- D-Fructose 1,6-bisphosphate <-> Dihydroxyacetone phosphate + Glyceraldehyde 3-phosphate in the cytosol. Fructose-bisphosphate aldolase (EC 4.1.2.13), encoded by SEED_fig_6666666_289271_peg_274.
- Dihydroxyacetone phosphate <-> Glyceraldehyde 3-phosphate in the cytosol. Triose-phosphate isomerase (EC 5.3.1.1), encoded by SEED_fig_6666666_289271_peg_2843 or SEED_fig_6666666_289271_peg_476.
- Glyceraldehyde 3-phosphate + NAD+ + Phosphate <-> 3-Phospho-D-glyceroyl phosphate + H+ + NADH in the cytosol. Glyceraldehyde-3-phosphate dehydrogenase (EC 1.2.1.59), encoded by SEED_fig_6666666_289271_peg_1873 or SEED_fig_6666666_289271_peg_2296 or SEED_fig_6666666_289271_peg_337.
- 3-Phospho-D-glyceroyl phosphate + H+ + NADPH -> Glyceraldehyde 3-phosphate + NADP+ + Phosphate in the cytosol. Glyceraldehyde-3-phosphate dehydrogenase (NAD(P)+) (phosphorylating) (EC 1.2.1.59), encoded by SEED_fig_6666666_289271_peg_337.
- 3-Phospho-D-glycerate + ATP <-> 3-Phospho-D-glyceroyl phosphate + ADP in the cytosol. Phosphoglycerate kinase (EC 2.7.2.3), encoded by SEED_fig_6666666_289271_peg_2843.
- D-Fructose 1,6-bisphosphate + H2O -> D-Fructose 6-phosphate + Phosphate in the cytosol. Fructose-bisphosphatase (EC 3.1.3.11), encoded by SEED_fig_6666666_289271_peg_3083.
- D-Glycerate 2-phosphate <-> 3-Phospho-D-glycerate in the cytosol. Phosphoglycerate mutase (EC 5.4.2.12), encoded by SEED_fig_6666666_289271_peg_2550 or SEED_fig_6666666_289271_peg_312.
- Glycogen -> Branching glycogen in the cytosol. 1,4-alpha-glucan branching enzyme (glycogen -> bglycogen) (EC 2.4.1.18), encoded by SEED_fig_6666666_289271_peg_1532.
- Branching glycogen -> Glycogen in the cytosol. Glycogen debranching enzyme (bglycogen -> glycogen) (EC 2.4.1.18), no gene assigned.
- Glycogen + Phosphate -> D-Glucose 1-phosphate in the cytosol. Glycogen phosphorylase, encoded by SEED_fig_6666666_289271_peg_1532.
- ATP + D-Glucose 1-phosphate + H+ -> ADPglucose + Diphosphate in the cytosol. Glucose-1-phosphate adenylyltransferase (EC 2.7.7.27), encoded by SEED_fig_6666666_289271_peg_1533.
- ADPglucose -> ADP + Glycogen + H+ in the cytosol. Glycogen synthase (ADPGlc) (EC 2.4.1.21), encoded by SEED_fig_6666666_289271_peg_1534 or SEED_fig_6666666_289271_peg_2686.